One subsystem of AGORA2 Escherichia coli 2729250, a genome-scale metabolic model of Escherichia coli 2729250, version 2.01: 3 reactions and 8 genes.

reaction | equation | compartment | EC | gene rule | PMID
3-Sulfoalanine Carboxy-Lyase | L-cysteate(1-) + H+ => CO2 + Taurine | cytosol | 4.1.1.15, 4.1.1.29 | WP_000978647.1 or WP_001295380.1 | -
L-arginine:taurine amidinotransferase | L-arginine + Taurine <=> Ornithine + Taurocyamine | cytosol | - | EC2729250_RS13450 or EC2729250_RS00020 or EC2729250_RS04505 or EC2729250_RS21995 or WP_000130189.1 | -
Hypotaurine:NAD+ Oxidoreductase | H2O + Hypotaurine + NAD+ <=> H+ + NADH + Taurine | cytosol | - | WP_000160822.1 | -

Subsystem: Taurine and hypotaurine metabolism